Glycerolipid metabolism in Lacticaseibacillus paracasei subsp. paracasei Lpp22
Subsystem of Lactobacillus paracasei subsp. paracasei Lpp22 (Tjmoutinho/Lactobacillus), a genome-scale metabolic model of Lacticaseibacillus paracasei subsp. paracasei Lpp22. It holds 4 reactions and 6 genes.
The model file names no subsystems; reactions are grouped by the subsystem or pathway that their identifiers have in BiGG, VMH, KEGG or MetaCyc, so a group may be only a fragment of its pathway.

1. glycerol:NAD+ 2-oxidoreductase (rxn00762_c), EC 1.1.1.6
   NAD + Glycerol <=> NADH + H+ + Glycerone  (cytosol)
   Genes: 1256221_._3_._peg_._584 or 1256221_._3_._peg_._584

2. ATP:glycerol 3-phosphotransferase (rxn00615_c), EC 2.7.1.30
   ATP + Glycerol <=> ADP + H+ + Glycerol-3-phosphate  (cytosol)
   Genes: 1256221_._3_._peg_._461 or 1256221_._3_._peg_._54

3. Glycerol:NAD+ oxidoreductase (rxn00763_c), EC 1.1.1.-, 1.1.1.1, 1.1.1.21
   NAD + Glycerol <=> NADH + H+ + D-Glyceraldehyde  (cytosol)
   Genes: 1256221_._3_._peg_._2051 or 1256221_._3_._peg_._2309

4. propane-1,3-diol:NAD+ 1-oxidoreductase (rxn02235_c), EC 1.1.1.202
   NAD + 1,3-Propanediol <=> NADH + H+ + 3-Hydroxypropanal  (cytosol)
   Genes: 1256221_._3_._peg_._1544 or 1256221_._3_._peg_._1544

Genes: 1256221_._3_._peg_._584, 1256221_._3_._peg_._461, 1256221_._3_._peg_._54, 1256221_._3_._peg_._2051, 1256221_._3_._peg_._2309, 1256221_._3_._peg_._1544